EMBL GEMs Streptomyces rubidus CGMCC 4 2026: Nucleotide Metabolism
Organism: Streptomyces rubidus CGMCC 4 2026
3 reactions and 3 genes.
The model file names no subsystems; reactions are grouped by the subsystem or pathway that their identifiers have in BiGG, VMH, KEGG or MetaCyc, so a group may be only a fragment of its pathway.

1. Adenylate kinase (Inorganic triphosphate), EC 2.7.4.3
   AMP + Inorganic triphosphate <-> ADP + Diphosphate  (cytosol)
   Genes: WP_069462140.1

2. CTP synthase  NH3, EC 6.3.4.2
   ATP + Ammonium + UTP -> ADP + CTP + 2 H+ + Phosphate  (cytosol)
   Genes: WP_075017187.1

3. 5-Methylcytosine aminohydrolase, EC 3.5.4.1
   H+ + H2O + 5-Methylcytosine <-> Ammonium + Thymine  (cytosol)
   Genes: WP_069463707.1